Lactobacillus brevis TMW 1.313 (Tjmoutinho/Lactobacillus): Streptomycin biosynthesis
Organism: Levilactobacillus brevis
4 reactions and 6 genes.
The model file names no subsystems; reactions are grouped by the subsystem or pathway that their identifiers have in BiGG, VMH, KEGG or MetaCyc, so a group may be only a fragment of its pathway.

1. dTDPglucose 4,6-hydro-lyase, EC 4.2.1.46
   dTDPglucose => H2O + dTDP-4-oxo-6-deoxy-D-glucose  (cytosol)
   Genes: 1580__SBML_DOT4SBML_DOT__peg_._744

2. 1D-myo-Inositol 3-phosphate phosphohydrolase, EC 3.1.3.25
   H2O + Inositol 3-phosphate => Phosphate + L-Inositol  (cytosol)
   Genes: 1580__SBML_DOT4SBML_DOT__peg_._1680 or 1580__SBML_DOT4SBML_DOT__peg_._1681

3. ATP:streptomycin 6-phosphotransferase, EC 2.7.1.72
   ATP + Streptomycin <=> ADP + Streptomycin 6-phosphate  (cytosol)
   Genes: 1580__SBML_DOT4SBML_DOT__peg_._1576 or 1580__SBML_DOT4SBML_DOT__peg_._2226

4. ATP:D-glucose 6-phosphotransferase, EC 2.7.1.1, 2.7.1.2
   ATP + D-Glucose <=> ADP + H+ + D-glucose-6-phosphate  (cytosol)
   Genes: 1580__SBML_DOT4SBML_DOT__peg_._2122